allWorkspace (diCenzo-Lab/011_2023_Soybean_FBA): bja00010
Organism: an organism or community that the file does not name
4 reactions and 7 genes.
The model file names no subsystems; reactions are grouped by the subsystem or pathway that their identifiers have in BiGG, VMH, KEGG or MetaCyc, so a group may be only a fragment of its pathway.

reaction | equation | compartment | EC | gene rule | PMID
Bacteroid_ALCD2 | Bacteroid_etoh + Bacteroid_nad <-> Bacteroid_acald + Bacteroid_h + Bacteroid_nadh | cytosol | - | Bacteroid_blr3675 | -
Bacteroid_PPSPTG | Bacteroid_glc_A + Bacteroid_h + Bacteroid_pnphis__L -> Bacteroid g6p A + Bacteroid_his__L__p | cytosol | - | - | -
Bacteroid_G6PI2 | Bacteroid g6p B <-> Bacteroid f6p B | cytosol | - | Bacteroid_blr6758 | -
Bacteroid_PDH | Bacteroid_coa + Bacteroid_nad + Bacteroid_pyr -> Bacteroid_accoa + Bacteroid_co2 + Bacteroid_nadh | cytosol | - | (Bacteroid_bll4782 and Bacteroid_bll4783 and (Bacteroid_blr3720)) and (Bacteroid_bll4779) and (Bacteroid_blr3722) | -

Genes: Bacteroid_blr3675, Bacteroid_blr6758, Bacteroid_bll4782, Bacteroid_bll4783, Bacteroid_blr3720, Bacteroid_bll4779, Bacteroid_blr3722